Folate metabolism in Bifidobacterium longum E18
Subsystem of AGORA 1.03 Bifidobacterium longum E18, a genome-scale metabolic model of Bifidobacterium longum E18. It holds 20 reactions and 11 genes.

1. 4-amino-4-deoxychorismate synthase (ADCS), EC 2.6.1.85
   chorismate + L-glutamine → 4-amino-4-deoxychorismate + L-glutamate(1-)  (cytosol)
   Genes: 1322347.3.peg.354 or 1322347.3.peg.53

2. dihydrofolate synthase (DHFS), EC 6.3.2.12, 6.3.2.17
   ATP + Dihydropteroate + L-glutamate(1-) → ADP + 7,8-Dihydrofolate + proton + hydrogenphosphate  (cytosol)
   Genes: 1322347.3.peg.1295 and 1322347.3.peg.1295

3. dihydrofolate reductase (DHFOR2)
   7,8-Dihydrofolate + Nicotinamide adenine dinucleotide phosphate ⇌ Folate + Nicotinamide adenine dinucleotide phosphate - reduced  (cytosol)
   Genes: 1322347.3.peg.1660

4. Dihydrofolate Reductase (DHFR), EC 1.5.1.3
   7,8-Dihydrofolate + proton + Nicotinamide adenine dinucleotide phosphate - reduced ⇌ Nicotinamide adenine dinucleotide phosphate + 5,6,7,8-Tetrahydrofolate  (cytosol)
   Genes: 1322347.3.peg.1660

5. TetrahydrofolateL-glutamate gamma-ligase (ADP-forming) (FPGS_tm), EC 6.3.2.17
   ATP + L-glutamate(1-) + 5,6,7,8-Tetrahydrofolate → ADP + proton + hydrogenphosphate + Tetrahydrofolyl-[Glu](2)  (cytosol)
   Genes: 1322347.3.peg.1295 and 1322347.3.peg.1295

6. Formate-Tetrahydrofolate Ligase (FTHFL)
   ATP + Formate + 5,6,7,8-Tetrahydrofolate → 10-Formyltetrahydrofolate + ADP + hydrogenphosphate  (cytosol)
   Genes: 1322347.3.peg.161

7. Folylpolyglutamate Synthetase (10Fthf) (FPGS7)
   10-Formyltetrahydrofolate + ATP + 4 L-glutamate(1-) → 10-formyltetrahydrofolate-[Glu](5) + ADP + 3 Water + proton + hydrogenphosphate  (cytosol)
   Genes: 1322347.3.peg.1295 and 1322347.3.peg.1295

8. Methenyltetrahydrofolate Cyclohydrolase (MTHFC), EC 1.5.1.15, 3.5.4.9
   Water + 5,10-Methenyltetrahydrofolate ⇌ 10-Formyltetrahydrofolate + proton  (cytosol)
   Genes: (1322347.3.peg.664 and 1322347.3.peg.664) or 1322347.3.peg.161

9. alkaline phosphatase (Dihydroneopterin) (AKP1), EC 3.1.3.1
   7,8-dihydroneopterin 3-triphosphate(4-) + 3 Water → Dihydroneopterin + 2 proton + 3 hydrogenphosphate  (cytosol)

10. dihydroneopterin aldolase (DHNPA)
   Dihydroneopterin → 2-Amino-4-hydroxy-6-hydroxymethyl-7,8-dihydropteridine + glycolaldehyde  (cytosol)
   Genes: 1322347.3.peg.1639

11. dihydropteroate synthase (DHPS)
   2-Amino-4-hydroxy-6-hydroxymethyl-7,8-dihydropteridine + 4-Aminobenzoate → Dihydropteroate + Water  (cytosol)
   Genes: 1322347.3.peg.1640

12. dihydropteroate synthase (FOLD3), EC 2.5.1.15
   2-Amino-4-hydroxy-6-hydroxymethyl-7,8-dihydropteridine diphosphate + 4-Aminobenzoate → Dihydropteroate + Diphosphate  (cytosol)
   Genes: 1322347.3.peg.1640

13. 5-Formethyltetrahydrofolate Cyclo-Ligase (FTHFCL), EC 6.3.3.2
   5-formyltetrahydrofolate(2-) + ATP → ADP + 5,10-Methenyltetrahydrofolate + hydrogenphosphate  (cytosol)
   Genes: 1322347.3.peg.1773

14. Methylenetetrahydrofolate Dehydrogenase (NADP) (MTHFD), EC 1.5.1.5
   5,10-Methylenetetrahydrofolate + Nicotinamide adenine dinucleotide phosphate ⇌ 5,10-Methenyltetrahydrofolate + Nicotinamide adenine dinucleotide phosphate - reduced  (cytosol)
   Genes: 1322347.3.peg.664 and 1322347.3.peg.664

15. methylenetetrahydrofolate reductase NADPH2 (METFR)
   5-Methyltetrahydrofolate + Nicotinamide adenine dinucleotide phosphate ⇌ 2 proton + 5,10-Methylenetetrahydrofolate + Nicotinamide adenine dinucleotide phosphate - reduced  (cytosol)
   Genes: 1322347.3.peg.983

16. 5-Methyltetrahydrofolate:NAD+ Oxidoreductase / Ec:1.5.1.20 (r0792)
   5-Methyltetrahydrofolate + Nicotinamide adenine dinucleotide ⇌ 2 proton + 5,10-Methylenetetrahydrofolate + Nicotinamide adenine dinucleotide - reduced  (cytosol)
   Genes: 1322347.3.peg.983

17. GTP 7, 8-8, 9-Dihydrolase (r0120), EC 3.5.4.16
   GTP + Water → Formamidopyrimidine nucleoside triphosphate  (cytosol)
   Genes: 1322347.3.peg.1641

18. Formamidopyrimidine Nucleoside Triphosphate 7, 8-8, 9-Dihydrolase (r0775), EC 3.5.4.16
   Formamidopyrimidine nucleoside triphosphate + Water → 2,5-Diaminopyrimidine nucleoside triphosphate + Formate + proton  (cytosol)
   Genes: 1322347.3.peg.1641

19. GTP 7, 8-8, 9-Dihydrolase (r0777), EC 3.5.4.16
   2,5-Diaminopyrimidine nucleoside triphosphate → 2,5-Diamino-6-(5-triphosphoryl-3,4-trihydroxy-2-oxopentyl)- amino-4-oxopyrimidine  (cytosol)
   Genes: 1322347.3.peg.1641

20. 2-Amino-4-Hydroxy-6- (Erythro-1, 2, 3-Trihydroxypropyl) Dihydropteridine Triphosphate 7, 8-8, 9-Dihydrolase (r0708), EC 3.5.4.16
   7,8-dihydroneopterin 3-triphosphate(4-) + Water → 2,5-Diamino-6-(5-triphosphoryl-3,4-trihydroxy-2-oxopentyl)- amino-4-oxopyrimidine  (cytosol)
   Genes: 1322347.3.peg.1641